Organism: Saccharomyces cerevisiae S288C
Source: YMDB

Proteins
Probable 1-acyl-sn-glycerol-3-phosphate acyltransferase (SLC1, YDL052C, P33333); Glycerol-3-phosphate O-acyltransferase 1 (GPT1, YBL011W, P32784); Glycerol-3-phosphate O-acyltransferase 2 (GPT2, YKR067W, P36148); Lysophospholipid acyltransferase (ALE1, YOR175C, Q08548); CDP-diacylglycerol--glycerol-3-phosphate 3-phosphatidyltransferase (PGS1, YCL004W, P25578); Phosphatidate cytidylyltransferase (CDS1, YBR029C, P38221); Cardiolipin synthase (CRD1, YDL142C, Q07560); Lipase 5 (TGL5, YOR081C, Q12043); Lipase 4 (TGL4, YKR089C, P36165); Phosphatidylglycerophosphatase GEP4, mitochondrial (GEP4, YHR100C, P38812); Taz1p (N1NWI7); Cld1p (N1P9W4); Mitochondrial distribution and morphology protein 35 (MDM35, YKL053C-A, O60200); Mitochondrial distribution and morphology protein 10 (MDM10, YAL010C, P18409); Maintenance of mitochondrial morphology protein 1 (MMM1, YLL006W, P41800); Mitochondrial distribution and morphology protein 34 (MDM34, YGL219C, P53083); Phosphatidate cytidylyltransferase, mitochondrial (TAM41, YGR046W, P53230); Protein UPS1, mitochondrial (UPS1, YLR193C, Q05776); Lysophosphatidic acid:oleoyl-CoA acyltransferase 1 (LOA1, YPR139C, Q06508); Mitochondrial distribution and morphology protein 12 (MDM12, YOL009C, Q92328)

Metabolites
Coenzyme A; Glycerol 3-phosphate; Pyrophosphate; LPA(16:0/0:0); Cytidine triphosphate; Palmityl-CoA; Dihydroxyacetone phosphate; Cytidine monophosphate; NADPH; NADP; hexadec-2-enoyl-CoA; palmitoyl-CoA; hydron; water; phosphate; PA(14:1(9Z)/16:0); PA(16:0/16:1(9Z)); CL(14:1(9Z)/16:0/18:0/24:1(9Z)); 1-MLCL(0:0/16:0/16:0/16:0); 2-MLCL(16:0/16:0/16:0/0:0); CDP-DG(14:1(9Z)/16:0); CDP-DG(18:0/24:1(9Z)); PGP(14:1(9Z)/16:0); PG(14:1(9Z)/16:0); Glycerone phosphate

Reactions of these enzymes among the pathway's metabolites
1. PA(14:1(9Z)/16:0) + Hydrogen Ion + Cytidine triphosphate => Pyrophosphate + CDP-DG(14:1(9Z)/16:0); enzyme: Phosphatidate cytidylyltransferase (CDS1), Phosphatidate cytidylyltransferase, mitochondrial (TAM41)
2. CDP-DG(14:1(9Z)/16:0) + Glycerol 3-phosphate => PGP(14:1(9Z)/16:0) + Hydrogen Ion + Cytidine monophosphate; enzyme: CDP-diacylglycerol--glycerol-3-phosphate 3-phosphatidyltransferase (PGS1)
3. PGP(14:1(9Z)/16:0) + Water => Phosphate + PG(14:1(9Z)/16:0); enzyme: Phosphatidylglycerophosphatase GEP4, mitochondrial (GEP4)
4. PG(14:1(9Z)/16:0) + CDP-DG(18:0/24:1(9Z)) => Cytidine monophosphate + Hydrogen Ion + CL(14:1(9Z)/16:0/18:0/24:1(9Z)); enzyme: Cardiolipin synthase (CRD1)
5. CL(14:1(9Z)/16:0/18:0/24:1(9Z)) => 1-MLCL(0:0/16:0/16:0/16:0); enzyme: Cld1p (N1P9W4)
6. 2-MLCL(16:0/16:0/16:0/0:0) => CL(14:1(9Z)/16:0/18:0/24:1(9Z)); enzyme: Taz1p (N1NWI7)

Pathway: Cardiolipin Biosynthesis CL(14:1(9Z)/16:0/18:0/24:1(9Z)) (PW011052)